Fatty acid degradation in Acetobacter pasteurianus IFO 3283-22
Subsystem of Path2Models BMID000000141614, a genome-scale metabolic model of Acetobacter pasteurianus IFO 3283-22. It holds 8 reactions and 4 genes.
The model assigns no subsystems; reactions are grouped by the KEGG pathway of their KEGG reaction, so a group may be only a fragment of its pathway. Arrows are two-way because the pipeline did not curate directions.

1. (S)-3-Hydroxybutanoyl-CoA hydro-lyase, EC 4.2.1.-, 4.2.1.116, 4.2.1.17, 4.2.1.55
   H2O + crotonoyl-CoA(4-) <=> (S)-3-hydroxybutanoyl-CoA(4-)  (intracellular)
   Genes: APA22_22590

2. (S)-Hydroxyhexanoyl-CoA hydro-lyase, EC 4.2.1.-, 4.2.1.17, 4.2.1.74
   H2O + trans-hex-2-enoyl-CoA <=> (S)-3-hydroxyhexanoyl-CoA  (intracellular)
   Genes: APA22_22590

3. (S)-Hydroxyoctanoyl-CoA hydro-lyase, EC 4.2.1.17, 4.2.1.74
   H2O + trans-oct-2-enoyl-CoA <=> (S)-3-hydroxyoctanoyl-CoA  (intracellular)
   Genes: APA22_22590

4. (S)-Hydroxydecanoyl-CoA hydro-lyase, EC 4.2.1.17, 4.2.1.74
   H2O + trans-dec-2-enoyl-CoA <=> (S)-3-hydroxydecanoyl-CoA  (intracellular)
   Genes: APA22_22590

5. (S)-3-Hydroxydodecanoyl-CoA hydro-lyase, EC 4.2.1.17, 4.2.1.74
   H2O + trans-dodec-2-enoyl-CoA(4-) <=> (S)-3-hydroxylauroyl-CoA  (intracellular)
   Genes: APA22_22590

6. primary_alcohol:NAD+ oxidoreductase, EC 1.1.1.1, 1.1.1.71
   H(+) + NADH(2-) + aldehyde <=> NAD(+) + a primary alcohol  (intracellular)
   Genes: APA22_00250 or APA22_08590 or APA22_12700

7. (S)-3-Hydroxytetradecanoyl-CoA hydro-lyase, EC 4.2.1.17, 4.2.1.74
   H2O + trans-tetradec-2-enoyl-CoA <=> (S)-3-hydroxytetradecanoyl-CoA  (intracellular)
   Genes: APA22_22590

8. (S)-3-Hydroxyhexadecanoyl-CoA hydro-lyase, EC 4.2.1.17, 4.2.1.74
   H2O + (E)-hexadec-2-enoyl-CoA <=> (S)-3-hydroxypalmitoyl-CoA  (intracellular)
   Genes: APA22_22590

Genes: APA22_22590, APA22_00250, APA22_08590, APA22_12700